A KEGG organism pathway
Organism: Plantactinospora sp. BC1 (Prokaryotes > Bacteria > Actinomycetota > Plantactinospora)
The steps and any description are KEGG's general ones. This genome's genes are matched to them by orthology.

## Reaction sequence 1
1. Chorismate => 3-[(1-Carboxyvinyl)oxy]benzoate. Chorismate <=> 3-[(1-Carboxyvinyl)oxy]benzoate + H2O (R10666, EC 4.2.1.151). Catalysed by chorismate dehydratase: C6361_18815.
2. 3-[(1-Carboxyvinyl)oxy]benzoate => 6-Amino-6-deoxyfutalosine. S-Adenosyl-L-methionine + 3-[(1-Carboxyvinyl)oxy]benzoate + H2O <=> 6-Amino-6-deoxyfutalosine + L-Methionine + HCO3- (R10667, EC 2.5.1.120). Catalysed by aminodeoxyfutalosine synthase: C6361_18685.
3. 6-Amino-6-deoxyfutalosine => Futalosine. 6-Amino-6-deoxyfutalosine + H2O <=> Futalosine + Ammonia (R10695, EC 3.5.4.40). Catalysed by aminodeoxyfutalosine deaminase: C6361_23640.
4. Futalosine => Dehypoxanthine futalosine. Futalosine + H2O <=> Dehypoxanthine futalosine + Hypoxanthine (R08587, EC 3.2.2.26). Catalysed by futalosine hydrolase: C6361_19520.
5. Dehypoxanthine futalosine => Cyclic dehypoxanthine futalosine. Dehypoxanthine futalosine + S-Adenosyl-L-methionine <=> Cyclic dehypoxanthine futalosine + 5'-Deoxyadenosine + L-Methionine (R08588, EC 1.21.98.1). Catalysed by cyclic dehypoxanthinyl futalosine synthase: mqnC (C6361_18860).
6. Cyclic dehypoxanthine futalosine => 1,4-Dihydroxy-6-naphthoate. Cyclic dehypoxanthine futalosine <=> 1,4-Dihydroxy-6-naphthoate + Glycerone (R08589, EC 4.1.99.29). Catalysed by 5,8-dihydroxy-2-naphthoate synthase: C6361_19505.

## Reaction sequence 2 (genes listed for only part of it)
1. Chorismate <=> 4-Hydroxybenzoate. 4-Hydroxybenzoate + Pyruvate <=> Chorismate (R01302, EC 4.1.3.40). Catalysed by chorismate lyase / 3-hydroxybenzoate synthase: C6361_34520.
2. 4-Hydroxybenzoate + all-trans-Polyprenyl diphosphate => 4-Hydroxy-3-polyprenylbenzoate. all-trans-Polyprenyl diphosphate + 4-Hydroxybenzoate <=> 4-Hydroxy-3-polyprenylbenzoate + Diphosphate (R05000, EC 2.5.1.39). Catalysed by 4-hydroxybenzoate polyprenyltransferase: ubiA (C6361_18605).
3. 4-Hydroxy-3-polyprenylbenzoate => 2-Polyprenylphenol. 2-Polyprenylphenol + CO2 <=> 4-Hydroxy-3-polyprenylbenzoate (R04985, EC 4.1.1.98). Catalysed by 4-hydroxy-3-polyprenylbenzoate decarboxylase: C6361_18600; flavin prenyltransferase: C6361_18635.
4. 2-Polyprenylphenol => 2-Polyprenyl-6-hydroxyphenol. Reaction R08768. No gene is listed for this step.
5. 2-Polyprenyl-6-hydroxyphenol => 2-Polyprenyl-6-methoxyphenol. 2-Polyprenyl-6-hydroxyphenol + S-Adenosyl-L-methionine <=> 2-Polyprenyl-6-methoxyphenol + S-Adenosyl-L-homocysteine (R08769, EC 2.1.1.222). Catalysed by 2-polyprenyl-6-hydroxyphenyl methylase / 3-demethylubiquinone-9 3-methyltransferase: C6361_10335.
6. 2-Polyprenyl-6-methoxyphenol => 2-Methoxy-6-all-trans-polyprenyl-1,4-benzoquinol. Reaction R12658. No gene is listed for this step.
7. 2-Methoxy-6-all-trans-polyprenyl-1,4-benzoquinol => 5-Methoxy-2-methyl-3-(all-trans-polyprenyl)benzene-1,4-diol. S-Adenosyl-L-methionine + 2-Methoxy-6-all-trans-polyprenyl-1,4-benzoquinol <=> S-Adenosyl-L-homocysteine + 5-Methoxy-2-methyl-3-(all-trans-polyprenyl)benzene-1,4-diol (R09737, EC 2.1.1.201). Catalysed by demethylmenaquinone methyltransferase / 2-methoxy-6-polyprenyl-1,4-benzoquinol methylase: C6361_18865.
8. 5-Methoxy-2-methyl-3-(all-trans-polyprenyl)benzene-1,4-diol => 3-Demethylubiquinol. Reaction R12067. No gene is listed for this step.
9. 3-Demethylubiquinol => Ubiquinol. S-Adenosyl-L-methionine + 3-Demethylubiquinol <=> S-Adenosyl-L-homocysteine + Ubiquinol (R12657, EC 2.1.1.64). Catalysed by 2-polyprenyl-6-hydroxyphenyl methylase / 3-demethylubiquinone-9 3-methyltransferase: C6361_10335.

## Further reactions
  (1R,6R)-6-Hydroxy-2-succinylcyclohexa-2,4-diene-1-carboxylate => 2-Succinylbenzoate. 2-Succinylbenzoate + H2O <=> (1R,6R)-6-Hydroxy-2-succinylcyclohexa-2,4-diene-1-carboxylate (R04031, EC 4.2.1.113). Catalysed by o-succinylbenzoate synthase: menC (C6361_01515).
  Demethylmenaquinol => Menaquinol. Demethylmenaquinol + S-Adenosyl-L-methionine <=> Menaquinol + S-Adenosyl-L-homocysteine (R09736, EC 2.1.1.163). Catalysed by demethylmenaquinone methyltransferase / 2-methoxy-6-polyprenyl-1,4-benzoquinol methylase: C6361_18865.
  Phylloquinone => Phylloquinol. Phylloquinone + NADH + H+ <=> Phylloquinol + NAD+ (R03816, EC 1.6.5.2). Catalysed by NAD(P)H dehydrogenase (quinone): C6361_29520; NAD(P)H dehydrogenase (quinone): C6361_35490.
  Menaquinone => Menaquinol. Menaquinone + H+ + NADH <=> Menaquinol + NAD+ (R02964, EC 1.6.5.2). Catalysed by NAD(P)H dehydrogenase (quinone): C6361_29520; NAD(P)H dehydrogenase (quinone): C6361_35490.
  3-(4-Hydroxyphenyl)pyruvate => Homogentisate. 3-(4-Hydroxyphenyl)pyruvate + Oxygen <=> Homogentisate + CO2 (R02521, EC 1.13.11.27). Catalysed by 4-hydroxyphenylpyruvate dioxygenase: hppD (C6361_10460).
  2-Polyprenyl-6-methoxy-1,4-benzoquinone + S-Adenosyl-L-methionine <=> 2-Polyprenyl-3-methyl-6-methoxy-1,4-benzoquinone + S-Adenosyl-L-homocysteine (R08774). Catalysed by demethylmenaquinone methyltransferase / 2-methoxy-6-polyprenyl-1,4-benzoquinol methylase: C6361_18865.

This pathway is Ubiquinone and other terpenoid-quinone biosynthesis - Plantactinospora sp. BC1.
KEGG pathway plab00130
Class: Metabolism > Metabolism of cofactors and vitamins

Ubiquinone (UQ), also called coenzyme Q, and plastoquinone (PQ) are electron carriers in oxidative phosphorylation and photosynthesis, respectively. The quinoid nucleus of ubiquinone is derived from the shikimate pathway; 4-hydroxybenzoate is directly formed from chorismate in bacteria, while it can be formed from either chorismate or tyrosine in yeast. The following biosynthesis of terpenoid moiety involves reactions of prenylation, decarboxylation, and three hydroxylations alternating with three methylations. The order of these reactions are somewhat different between bacteria and yeast. Phylloquinone (vitamin K1), menaquinone (vitamin K2), and tocopherol (vitamin E) are fat-soluble vitamins. Phylloquinone is a compound present in all photosynthetic plants serving as a cofactor for photosystem I-mediated electron transport. Menaquinone is an obligatory component of the electron-transfer pathway in bacteria.

## Modules complete in this genome
  Menaquinone biosynthesis, futalosine pathway (M00930)
